698737.3 (emmamglass/PATHGENN): Metabolism of xenobiotics by cytochrome P450
Organism: Staphylococcus lugdunensis HKU09-01
20 reactions and 5 genes.
The model file names no subsystems; reactions are grouped by the subsystem or pathway that their identifiers have in BiGG, VMH, KEGG or MetaCyc, so a group may be only a fragment of its pathway.
Identifiers like std:SPPN_10495 are KEGG genes, often of other species, which seem to stand in for this genome's matching genes.

1. Trichloroethanol:NAD+ oxidoreductase (rxn32682_c), EC 1.1.1.1
   Chloral hydrate + NADH + H+ <-> Trichloroethanol + H2O + NAD  (cytosol)
   Genes: std:SPPN_10495 or slg:SLGD_02225 or reh:H16_B1699

2. glutathione-S-transferase (rxn16246_c), EC 2.5.1.18
   2,3-Epoxyaflatoxin B1 + GSH <-> Aflatoxin B1exo-8,9-epoxide-GSH  (cytosol)
   Genes: sas:SAS0873 or abs:AZOBR_p1130155

3. 1,1-Dichloroethylene-Epoxide:Glutathione S-(Chloroepoxyethyl)Transferase [2-(S-Glutathionyl)Acetyl-Chloride-Forming] (rxn04895_c), EC 2.5.1.18
   2,2-Dichlorooxirane + GSH <-> 2-(S-Glutathionyl)acetyl chloride + H+ + Cl-  (cytosol)
   Genes: sas:SAS0873 or abs:AZOBR_p1130155

4. Trichloroethene:Glutathione S-(1,2-Dichlorovinyl)Transferase (rxn04903_c), EC 2.5.1.18
   TCE + GSH <-> DCVG + H+ + Cl-  (cytosol)
   Genes: sas:SAS0873 or abs:AZOBR_p1130155

5. 2-(S-Glutathionyl)Acetyl-Chloride:Glutathione 2-(S-Glutathionyl)Acetyltransferase (rxn07181_c), EC 2.5.1.18
   GSH + 2-(S-Glutathionyl)acetyl chloride <-> 2-(S-Glutathionyl)acetyl glutathione + H+ + Cl-  (cytosol)
   Genes: sas:SAS0873 or abs:AZOBR_p1130155

6. Chloroacetyl-Chloride:Glutathione S-Chloroacetyltransferase (rxn04896_c), EC 2.5.1.18
   Chloroacetyl chloride + GSH <-> S-(2-Chloroacetyl)glutathione + H+ + Cl-  (cytosol)
   Genes: sas:SAS0873 or abs:AZOBR_p1130155

7. 1-Nitro-5-Hydroxy-6-Glutathionyl-5,6-Dihydronaphthalene Glutathione-Lyase (Epoxide-Forming) (rxn04832_c), EC 2.5.1.18
   1-Nitronaphthalene-5,6-oxide + GSH <-> 1-Nitro-5-hydroxy-6-glutathionyl-5,6-dihydronaphthalene  (cytosol)
   Genes: sas:SAS0873 or abs:AZOBR_p1130155

8. 1-Nitro-7-Hydroxy-8-Glutathionyl-7,8-Dihydronaphthalene Glutathione-Lyase (Epoxide-Forming) (rxn04830_c), EC 2.5.1.18
   1-Nitronaphthalene-7,8-oxide + GSH <-> 1-Nitro-7-hydroxy-8-glutathionyl-7,8-dihydronaphthalene  (cytosol)
   Genes: sas:SAS0873 or abs:AZOBR_p1130155

9. 2,3-Dihydro-2-S-Glutathionyl-3-Hydroxy Bromobenzene Glutathione-Lyase (Epoxide-Forming) (rxn04873_c), EC 2.5.1.18
   Bromobenzene-2,3-oxide + GSH <-> 2,3-Dihydro-2-S-glutathionyl-3-hydroxy bromobenzene  (cytosol)
   Genes: sas:SAS0873 or abs:AZOBR_p1130155

10. 7,8-dihydro-7-hydroxy-8-S-glutathionyl-benzo[a]pyrene hydrolase (rxn15652_c), EC 2.5.1.18
   Benzo[a]pyrene-cis-7,8-dihydrodiol + GSH <-> 7,8-Dihydro-7-hydroxy-8-S-glutathionyl-benzo[a]pyrene + H2O  (cytosol)
   Genes: sas:SAS0873 or abs:AZOBR_p1130155

11. (1S)-Hydroxy-(2S)-Glutathionyl-1,2-Dihydronaphthalene Glutathione-Lyase (Epoxide-Forming) (rxn04811_c), EC 2.5.1.18
   (1S,2R)-Naphthalene epoxide + GSH <-> (1S)-Hydroxy-(2S)-glutathionyl-1,2-dihydronaphthalene  (cytosol)
   Genes: sas:SAS0873 or abs:AZOBR_p1130155

12. S-(2,2-Dichloro-1-Hydroxy)Ethyl-Glutathione 2,2-Dichloroacetaldehyde-Lyase (Glutathione-Forming) (rxn04894_c), EC 2.5.1.18
   2,2-Dichloroacetaldehyde + GSH <-> S-(2,2-Dichloro-1-hydroxy)ethyl glutathione  (cytosol)
   Genes: sas:SAS0873 or abs:AZOBR_p1130155

13. 4,5-Dihydro-4-Hydroxy-5-S-Glutathionyl-Benzo[A]Pyrene Glutathione-Lyase (Epoxide-Forming) (rxn04886_c), EC 2.5.1.18
   Benzo[a]pyrene-4,5-oxide + GSH <-> 4,5-Dihydro-4-hydroxy-5-S-glutathionyl-benzo[a]pyrene  (cytosol)
   Genes: sas:SAS0873 or abs:AZOBR_p1130155

14. 2-Bromoacetaldehyde:Glutathione S-(Formylmethyl)Transferase (rxn31883_c), EC 2.5.1.18
   2-Bromoacetaldehyde + GSH <-> HBr + S-(Formylmethyl)glutathione + H+  (cytosol)
   Genes: sas:SAS0873 or abs:AZOBR_p1130155

15. 1,2-Dibromoethane:Glutathione Ethylenetransferase (rxn32152_c), EC 2.5.1.18
   1,2-Dibromoethane + GSH <-> Glutathione episulfonium ion + H+ + 2 HBr  (cytosol)
   Genes: sas:SAS0873 or abs:AZOBR_p1130155

16. (1R)-Glutathionyl-(2R)-Hydroxy-1,2-Dihydronaphthalene Glutathione-Lyase (Epoxide-Forming) (rxn04810_c), EC 2.5.1.18
   GSH + (1S,2R)-Naphthalene epoxide <-> (1R)-Glutathionyl-(2R)-hydroxy-1,2-dihydronaphthalene  (cytosol)
   Genes: sas:SAS0873 or abs:AZOBR_p1130155

17. 3,4-Dihydro-3-Hydroxy-4-S-Glutathionyl Bromobenzene Glutathione-Lyase (Epoxide-Forming) (rxn04872_c), EC 2.5.1.18
   Bromobenzene-3,4-oxide + GSH <-> 3,4-Dihydro-3-hydroxy-4-S-glutathionyl bromobenzene  (cytosol)
   Genes: sas:SAS0873 or abs:AZOBR_p1130155

18. 1-Nitro-5-Glutathionyl-6-Hydroxy-5,6-Dihydronaphthalene Glutathione-Lyase (Epoxide-Forming) (rxn04833_c), EC 2.5.1.18
   GSH + 1-Nitronaphthalene-5,6-oxide <-> 1-Nitro-5-glutathionyl-6-hydroxy-5,6-dihydronaphthalene  (cytosol)
   Genes: sas:SAS0873 or abs:AZOBR_p1130155

19. (1R)-Hydroxy-(2R)-Glutathionyl-1,2-Dihydronaphthalene Glutathione-Lyase (Epoxide-Forming) (rxn04809_c), EC 2.5.1.18
   (1R,2S)-Naphthalene epoxide + GSH <-> (1R)-Hydroxy-(2R)-glutathionyl-1,2-dihydronaphthalene  (cytosol)
   Genes: sas:SAS0873 or abs:AZOBR_p1130155

20. 1-Nitro-7-Glutathionyl-8-Hydroxy-7,8-Dihydronaphthalene Glutathione-Lyase (Epoxide-Forming) (rxn04831_c), EC 2.5.1.18
   GSH + 1-Nitronaphthalene-7,8-oxide <-> 1-Nitro-7-glutathionyl-8-hydroxy-7,8-dihydronaphthalene  (cytosol)
   Genes: sas:SAS0873 or abs:AZOBR_p1130155

Genes: std:SPPN_10495, slg:SLGD_02225, reh:H16_B1699, sas:SAS0873, abs:AZOBR_p1130155